One subsystem of Model Exported from COBRA Toolbox (emilpaulitz/PCM), a genome-scale metabolic model of an organism or community that the file does not name: 5 reactions and 1 gene.

reaction | equation | compartment | EC | gene rule | PMID
3-ureidopropanoate amidohydrolase | H2O, water + H+, proton + 3-Ureidopropionate + 0.44804 prot_standard → beta-Alanine + CO2, carbon dioxide + Ammonia | chloroplast | 3.5.1.6 | - | -
5,6-Dihydrouracil:NADP+ oxidoreductase | NADP+ + 5,6-Dihydrouracil + 32.5326 prot_Q9LVI9 → NADPH + H+, proton + Uracil | chloroplast | 1.3.1.2 | At3g17810 | -
5,6-Dihydrouracil:NADP+ oxidoreductase (reversible) | NADPH + H+, proton + Uracil + 8.13316 prot_Q9LVI9 → NADP+ + 5,6-Dihydrouracil | chloroplast | 1.3.1.2 | At3g17810 | -
5,6-dihydrouracil amidohydrolase | H2O, water + 5,6-Dihydrouracil + 0.44804 prot_standard → 3-Ureidopropionate | chloroplast | 3.5.2.2 | - | -
5,6-dihydrouracil amidohydrolase (reversible) | 3-Ureidopropionate + 0.44804 prot_standard → H2O, water + 5,6-Dihydrouracil | chloroplast | 3.5.2.2 | - | -

Subsystem: MetaCyc:uracil degradation I (reductive)